# Carotenoid biosynthesis - Gordonia sp. JH63
KEGG pathway goj00906
Organism: Gordonia sp. JH63 (Prokaryotes > Bacteria > Actinomycetota > Gordonia)
Derived from the reference map by orthology, which does not show that the pathway is active here.
Class: Metabolism > Metabolism of terpenoids and polyketides

[Zeaxanthin biosynthesis, lycopene => beta-carotene => zeaxanthin (module M01045, partly present)]
1) Lycopene <=> gamma-Carotene (R05341, EC 5.5.1.19). Catalysed by lycopene beta-cyclase: GR168_11350.
2) gamma-Carotene <=> beta-Carotene (R03824, EC 5.5.1.19). Catalysed by lycopene beta-cyclase: GR168_11350.
3) beta-Carotene => beta-Cryptoxanthin. Reaction R07558. No gene is listed for this step.
4) beta-Cryptoxanthin => Zeaxanthin. Reaction R07559. No gene is listed for this step.

[Further reactions]
- Geranylgeranyl diphosphate => Prephytoene diphosphate. 2 Geranylgeranyl diphosphate <=> Diphosphate + Prephytoene diphosphate (R02065, EC 2.5.1.32). Catalysed by 15-cis-phytoene synthase: GR168_21280.
- Prephytoene diphosphate => 15-cis-Phytoene. Prephytoene diphosphate <=> Diphosphate + 15-cis-Phytoene (R04218, EC 2.5.1.32). Catalysed by 15-cis-phytoene synthase: GR168_21280.
- delta-Carotene <=> alpha-Carotene (R06962, EC 5.5.1.19). Catalysed by lycopene beta-cyclase: GR168_11350.
- Prephytoene diphosphate => 15-cis-Phytoene. Prephytoene diphosphate <=> all-trans-Phytoene + Diphosphate (R07270, EC 2.5.1.32). Catalysed by 15-cis-phytoene synthase: GR168_21280.
- all-trans-Neurosporene <=> beta-Zeacarotene (R04801, EC 5.5.1.19). Catalysed by lycopene beta-cyclase: GR168_11350.
- beta-Zeacarotene <=> 7,8-Dihydro-beta-carotene (R07856, EC 5.5.1.19). Catalysed by lycopene beta-cyclase: GR168_11350.
